One subsystem of Fischerella-sp-NIES-3754 (paromita98/RECONSTRUCTION-OF-GENOME-SCALE-METABOLIC-MODEL), a genome-scale metabolic model of an organism or community that the file does not name: 8 reactions and 4 genes.

1. 4-hydroxybenzaldehyde:NAD+ oxidoreductase, EC 1.2.1.28
   H2O + NAD + p-Hydroxybenzaldehyde <=> 2 H+ + NADH + 4-Hydroxybenzoate  (cytosol)
   Genes: NZ_AP017305_1_109127_107763 or NZ_AP017305_1_5547762_5546326 or NZ_AP017305_1_5583304_5581871
   KEGG R01293; MetaNetX MNXR105209

2. Benzaldehyde:NAD+ oxidoreductase, EC 1.2.1.28
   H2O + NAD + Benzaldehyde <=> 2 H+ + NADH + Benzoate  (cytosol)
   Genes: NZ_AP017305_1_109127_107763 or NZ_AP017305_1_5547762_5546326 or NZ_AP017305_1_5583304_5581871
   KEGG R01419, R01486; MetaNetX MNXR96365

3. Phenylethylalcohol:NAD+ oxidoreductase, EC 1.1.1.1
   NAD + 2-phenylethanol <=> H+ + NADH + alpha-Tolualdehyde  (cytosol)
   KEGG R02611; MetaNetX MNXR95722

4. 4-Hydroxyphenylethanol:NAD+ oxidoreductase, EC 1.1.1.1
   NAD + Tyrosol <=> H+ + NADH + 4-Hydroxyphenylacetaldehyde  (cytosol)
   KEGG R04304; MetaNetX MNXR108795

5. p-Methylbenzaldehyde:NADP+ oxidoreductase, EC 1.2.1.7
   H2O + NADP + p-Tolualdehyde <=> 2 H+ + NADPH + Toluate  (cytosol)
   Genes: NZ_AP017305_1_109127_107763 or NZ_AP017305_1_1502109_1500820 or NZ_AP017305_1_5547762_5546326
   KEGG R05289; MetaNetX MNXR109459

6. rxn03934, EC 1.2.1.7
   H2O + NADP + o-Tolualdehyde <=> 2 H+ + NADPH + o-Toluate  (cytosol)
   Genes: NZ_AP017305_1_109127_107763 or NZ_AP017305_1_1502109_1500820 or NZ_AP017305_1_5547762_5546326
   KEGG R05663; MetaNetX MNXR109745

7. rxn03935, EC 1.2.1.7
   H2O + NADP + m-Tolualdehyde <=> 2 H+ + NADPH + m-toluate  (cytosol)
   Genes: NZ_AP017305_1_109127_107763 or NZ_AP017305_1_1502109_1500820 or NZ_AP017305_1_5547762_5546326
   KEGG R05664; MetaNetX MNXR109746

8. 3-hydroxybenzaldehyde:NAD+ oxidoreductase, EC 1.2.1.28
   H2O + NAD + 3-Hydroxybenzaldehyde <=> 2 H+ + NADH + 3-Hydroxybenzoate  (cytosol)
   Genes: NZ_AP017305_1_109127_107763 or NZ_AP017305_1_5547762_5546326 or NZ_AP017305_1_5583304_5581871
   KEGG R07667; MetaNetX MNXR111262

Genes: NZ_AP017305_1_109127_107763, NZ_AP017305_1_5547762_5546326, NZ_AP017305_1_5583304_5581871, NZ_AP017305_1_1502109_1500820

Subsystem: 3-chlorotoluene degradation II